One subsystem of Homo sapiens (matthiaskoenig/cy3sbml), a genome-scale metabolic model of Homo sapiens: 23 reactions and 60 genes.
The model file names no subsystems; reactions are grouped by the subsystem or pathway that their identifiers have in BiGG, VMH, KEGG or MetaCyc, so a group may be only a fragment of its pathway.

- ATP + AMP <=> 2 ADP in the cytosol. adenylate kinase (EC 2.7.4.3), encoded by Ak1_AT1.
- ATP => Diphosphate + cAMP in the cytosol. adenylate cyclase (EC 4.6.1.1), encoded by Adcy8_AT1 or Adcy3_AT1 or Adcy7_AT1 or Adcy5_AT1 or Adcy6_AT2 or Adcy6_AT1 or Adcy4_AT1 or Adcy2_AT1 or Adcy1_AT1 or Adcy9_AT1.
- H2O + cAMP => H+ + AMP in the cytosol. 3',5'-cyclic-nucleotide phosphodiesterase (EC 3.1.4.17, 3.1.4.53), encoded by Pde8a_AT4 or Pde4D_AT1 or PDE10A or Pde4A_AT1 or Pde8b_AT1 or Pde3B_AT2 or Pde2A_AT1 or Pde4C_AT1 or Pde8a_AT1 or Pde7A_AT2 or Pde8a_AT3 or Pde8a_AT5 or Pde8a_AT2 or Pde11A_AT1 or Pde1C_AT1 or Pde4B_AT1 or Pde3A_AT1 or Pde7A_AT1 or Pde7B_AT1 or Pde1A_AT2 or Pde1B_AT1 or Pde1A_AT1 or Pde3B_AT1.
- ATP + CMP <=> CDP + ADP in the cytosol. cytidylate kinase (CMP) (EC 2.7.4.14, 2.7.4.25), encoded by UmpK_AT1.
- CDP + ATP <=> CTP + ADP in the cytosol. nucleoside-diphosphate kinase (ATP:CDP) (EC 2.7.4.6), encoded by NME6 or NME3 or NME7 or NME7 or NME12_AT2 or NME12_AT1.
- GTP => Diphosphate + 3',5'-Cyclic GMP in the cytosol. guanylate cyclase (EC 4.6.1.1, 4.6.1.2), encoded by Npr2_AT2 or Gucy1A3B3_AT1 or Gucy2F_AT1 or Gucy1A2B2_AT1 or Gucy2D_AT1 or Gucy1A2B3_AT1 or Gucy1A3B2_AT1 or Npr2_AT1 or Gucy2C_AT1 or Npr1_AT1.
- ATP + GDP <=> ADP + GTP in the cytosol. nucleoside-diphosphate kinase (ATP:GDP) (EC 2.7.4.6), encoded by NME6 or NME3 or NME12_AT2 or NME12_AT1 or NME7 or NME7.
- UDP + ATP <=> UTP + ADP in the cytosol. nucleoside-diphosphate kinase (ATP:UDP) (EC 2.7.4.6), encoded by NME12_AT2 or NME7 or NME3 or NME6 or NME7 or NME12_AT1.
- Nicotinate D-ribonucleotide + H+ + ATP <=> Diphosphate + Deamino-NAD+ in the cytosol. nicotinate-nucleotide adenylyltransferase (EC 2.7.7.1, 2.7.7.18), encoded by Nmnat3_AT1.
- H2O + UMP => Phosphate + Uridine in the cytosol. 5'-nucleotidase (UMP) (EC 3.1.3.5), encoded by Nt5C3_AT1.
- H2O + AMP => Phosphate + Adenosine in the cytosol. 5'-nucleotidase (AMP) (EC 3.1.3.5), encoded by Nt5C2_AT1.
- H2O + H+ + Adenosine => Inosine + Ammonium in the cytosol. Adenosine deaminase (EC 3.5.4.4), encoded by Ada_AT1.
- Phosphate + Inosine <=> Hypoxanthine + alpha-D-Ribose 1-phosphate in the cytosol. purine-nucleoside phosphorylase (Inosine) (EC 2.4.2.1, 2.4.2.15), encoded by Np_AT1.
- 5-Phospho-alpha-D-ribose 1-diphosphate + Hypoxanthine => Diphosphate + IMP in the cytosol. hypoxanthine phosphoribosyltransferase (Hypoxanthine) (EC 2.4.2.8), encoded by HprT1_AT1.
- H2O + IMP => Phosphate + Inosine in the cytosol. 5'-nucleotidase (IMP) (EC 3.1.3.5, 3.1.3.99), encoded by Nt5C2_AT1.
- Phosphate + Adenosine <=> Adenine + alpha-D-Ribose 1-phosphate in the cytosol. purine-nucleoside phosphorylase (Adenosine) (EC 2.4.2.1), encoded by Np_AT1.
- 5-Phospho-alpha-D-ribose 1-diphosphate + Adenine => Diphosphate + AMP in the cytosol. adenine phosphoribosyltransferase (EC 2.4.2.7, 2.4.2.8), encoded by AprT_AT1.
- Phosphate + Guanosine <=> Guanine + alpha-D-Ribose 1-phosphate in the cytosol. purine-nucleoside phosphorylase (Guanosine) (EC 2.4.2.1, 2.4.2.15), encoded by Np_AT1.
- 5-Phospho-alpha-D-ribose 1-diphosphate + Guanine => Diphosphate + GMP in the cytosol. guanine phosphoribosyltransferase (EC 2.4.2.22, 2.4.2.7, 2.4.2.8), encoded by HprT1_AT1.
- GMP + ATP <=> ADP + GDP in the cytosol. guanylate kinase (GMP:ATP) (EC 2.7.4.8), encoded by Guk1_AT1.
- H2O + GMP => Phosphate + Guanosine in the cytosol. 5'-nucleotidase (GMP) (EC 3.1.3.5), encoded by Nt5C2_AT1.
- ATP + Adenosine => H+ + ADP + AMP in the cytosol. adenosine kinase (EC 2.7.1.20, 2.7.1.74), encoded by Adk_AT2 or Adk_AT1.
- UMP + ATP <=> UDP + ADP in the cytosol. UMP kinase (EC 2.7.4.14, 2.7.4.22, 2.7.4.4), encoded by UmpK_AT1.

Subsystem: Nucleotide Salvage Pathway